Path2Models BMID000000141734: alpha-Linolenic acid metabolism
Organism: Odoribacter splanchnicus (strain ATCC 29572 / DSM 20712 / JCM 15291 / NCTC 10825 / 1651/6)
2 reactions and 2 genes.
The model assigns no subsystems; reactions are grouped by the KEGG pathway of their KEGG reaction, so a group may be only a fragment of its pathway. Arrows are two-way because the pipeline did not curate directions.

- alpha-linolenate + 1-acylglycerophosphocholine <-> a 1,2-diacyl-sn-glycero-3-phosphocholine + H2O in the intracellular. R07859 (EC 3.1.1.4), encoded by Odosp_0397 or MetaCyc_GI68_400_MONOMER.
- 2-acylglycerophosphocholine + alpha-linolenate <-> a 1,2-diacyl-sn-glycero-3-phosphocholine + H2O in the intracellular. R07860 (EC 3.1.1.32), encoded by Odosp_0397.

Genes: Odosp_0397, MetaCyc_GI68_400_MONOMER